Pyrimidine synthesis in Actinobacillus pleuropneumoniae serovar 4 str M62
Subsystem of AGORA2 Actinobacillus pleuropneumoniae serovar 4 str M62, a genome-scale metabolic model of Actinobacillus pleuropneumoniae serovar 4 str M62, version 2.01. It holds 20 reactions and 19 genes.

1. CTP Synthase (Glutamine), EC 6.3.4.2
   ATP + L-glutamine + H2O + UTP => ADP + CTP + L-glutamate + 2 H+ + phosphate  (cytosol)
   Genes: 754255.3.155_19.peg

2. dihydoorotic acid dehydrogenase (quinone8), EC 1.3.5.2
   (S)-dihydroorotate + Ubiquinone-8 => Orotate + Ubiquinol-8  (cytosol)
   Genes: 754255.3.784_7.peg or 754255.3.785_7.peg

3. Orotidine-5-phosphate pyrophosphate phosphoribosyltransferase, EC 2.4.2.10
   Orotate + 5-Phospho-alpha-D-ribose 1-diphosphate => Orotidine 5-phosphate + Diphosphate  (cytosol)
   Genes: 754255.3.346_13.peg

4. Orotidine-5-Phosphate Decarboxylase, EC 4.1.1.23
   H+ + Orotidine 5-phosphate => CO2 + UMP  (cytosol)
   Genes: 754255.3.743_14.peg

5. dihydroorotic acid (menaquinone-8), EC 1.3.5.2
   (S)-dihydroorotate + Menaquinone 8 => Menaquinol 8 + Orotate  (cytosol)
   Genes: 754255.3.784_7.peg or 754255.3.785_7.peg

6. Uridine Kinase (ATP:Uridine), EC 2.7.1.213, 2.7.1.48
   ATP + Uridine => ADP + H+ + UMP  (cytosol)
   Genes: APPSER4_RS04130 or udk [WP_005597310.1] or (WP_005605691.1 or APPSER4_RS08555)

7. cytidine kinase (dCTP:Cytidine), EC 2.7.1.48
   Cytidine + dCTP => CMP + dCDP + H+  (cytosol)
   Genes: APPSER4_RS04130 or (APPSER4_RS08555 or WP_005605691.1)

8. cytidine kinase (dUTP:Cytidine), EC 2.7.1.48
   Cytidine + dUTP => CMP + dUDP + H+  (cytosol)
   Genes: APPSER4_RS04130 or (WP_005605691.1 or APPSER4_RS08555)

9. cytidine kinase (dATP:Cytidine), EC 2.7.1.48
   Cytidine + dATP => CMP + dADP + H+  (cytosol)
   Genes: APPSER4_RS04130 or (APPSER4_RS08555 or WP_005605691.1)

10. cytidine kinase (dGTP:Cytidine), EC 2.7.1.48
   Cytidine + dGTP => CMP + dGDP + H+  (cytosol)
   Genes: APPSER4_RS04130 or (WP_005605691.1 or APPSER4_RS08555)

11. cytidine kinase (dTTP:Cytidine), EC 2.7.1.48
   Cytidine + dTTP => CMP + dTDP + H+  (cytosol)
   Genes: APPSER4_RS04130 or (APPSER4_RS08555 or WP_005605691.1)

12. uridine kinase (GTP:Uridine), EC 2.7.1.48
   GTP + Uridine => GDP + H+ + UMP  (cytosol)
   Genes: APPSER4_RS04130 or udk [WP_005597310.1] or (WP_005605691.1 or APPSER4_RS08555)

13. uridine kinase (ITP:Uridine), EC 2.7.1.48
   ITP(3-) + Uridine => H+ + IDP(3-) + UMP  (cytosol)
   Genes: APPSER4_RS04130 or udk [WP_005597310.1] or (APPSER4_RS08555 or WP_005605691.1)

14. uridine kinase (UTP:Uridine), EC 2.7.1.48
   Uridine + UTP => H+ + UDP + UMP  (cytosol)
   Genes: APPSER4_RS04130 or (APPSER4_RS08555 or WP_005605691.1)

15. uridine kinase (dCTP:Uridine), EC 2.7.1.48
   dCTP + Uridine => dCDP + H+ + UMP  (cytosol)
   Genes: APPSER4_RS04130 or (WP_005605691.1 or APPSER4_RS08555)

16. uridine kinase (dUTP:Uridine), EC 2.7.1.48
   dUTP + Uridine => dUDP + H+ + UMP  (cytosol)
   Genes: APPSER4_RS04130 or (WP_005605691.1 or APPSER4_RS08555)

17. uridine kinase (dATP:Uridine), EC 2.7.1.48
   dATP + Uridine => dADP + H+ + UMP  (cytosol)
   Genes: APPSER4_RS04130 or (WP_005605691.1 or APPSER4_RS08555)

18. uridine kinase (dGTP:Uridine), EC 2.7.1.48
   dGTP + Uridine => dGDP + H+ + UMP  (cytosol)
   Genes: APPSER4_RS04130 or (WP_005605691.1 or APPSER4_RS08555)

19. uridine kinase (dTTP:Uridine), EC 2.7.1.48
   dTTP + Uridine => dTDP + H+ + UMP  (cytosol)
   Genes: APPSER4_RS04130 or (WP_005605691.1 or APPSER4_RS08555)

20. yUMP synthetase, EC 4.2.1.70
   alpha-D-Ribose 5-phosphate + uracil <=> H2O + Pseudouridine 5-phosphate  (cytosol)
   Genes: (APPSER4_RS04500 and APPSER4_RS03100) or (APPSER4_RS01865 and (APPSER4_RS05600 or APPSER4_RS01215) and APPSER4_RS05800 and APPSER4_RS09400 and (WP_005603262.1 or APPSER4_RS00520) and APPSER4_RS01670)

Genes: 754255.3.155_19.peg, 754255.3.784_7.peg, 754255.3.785_7.peg, 754255.3.743_14.peg, 754255.3.346_13.peg, APPSER4_RS04130, udk, WP_005605691.1, APPSER4_RS08555, APPSER4_RS04500, APPSER4_RS03100, APPSER4_RS01865, APPSER4_RS05600, APPSER4_RS01215, APPSER4_RS05800, APPSER4_RS09400, WP_005603262.1, APPSER4_RS00520, APPSER4_RS01670